AGORA2 Cutibacterium acnes SK137: Tryptophan metabolism
Organism: Cutibacterium acnes SK137
10 reactions and 13 genes.

1. 2-Aminomuconate Reductase, EC 1.5.1.-
   2-aminomuconate(2-) + H2O + H+ + NADPH → 2-oxoadipate(2-) + NADP+ + Ammonium  (cytosol)
   Genes: WP_002543128.1

2. 5-(2-Formylethyl)-4,6-dihydroxypicolinate: NADP+ Oxidoreductase
   5-(beta-Formylethyl)-4,6-dihydroxypicolinate + H2O + NADP+ ⇌ 5-(beta-Carboxyethyl)-4,6-dihydroxypicolinate + 2 H+ + NADPH  (cytosol)
   Genes: HMPREF0675_RS01780 or WP_011183651.1

3. 5-(2-Formylethyl)-4,6-dihydroxypicolinate: NAD+ Oxidoreductase
   5-(beta-Formylethyl)-4,6-dihydroxypicolinate + H2O + NAD+ ⇌ 5-(beta-Carboxyethyl)-4,6-dihydroxypicolinate + 2 H+ + NADH  (cytosol)
   Genes: WP_011183651.1 or HMPREF0675_RS01780

4. Catalase, EC 1.11.1.6
   2 3-hydroxyanthranilate + 4 O2 → Cinnavalininate + 2 Hydrogen peroxide + 4 H+ + 2 superoxide  (cytosol)
   Genes: HMPREF0675_RS00495 or WP_002535449.1

5. phosphoribosylanthranilate isomerase, EC 5.3.1.24
   N-(5-Phospho-D-ribosyl)anthranilate ⇌ 1-(2-Carboxyphenylamino)-1-deoxy-D-ribulose 5-phosphate  (cytosol)
   Genes: 553199.9.1202_7.peg

6. indole-3-glycerol-phosphate synthase, EC 4.1.1.48
   1-(2-Carboxyphenylamino)-1-deoxy-D-ribulose 5-phosphate + H+ → C-(3-Indolyl)-glycerol 3-phosphate + CO2 + H2O  (cytosol)
   Genes: 553199.9.1176_9.peg

7. tryptophan synthase (indoleglycerol phosphate), EC 4.2.1.20
   C-(3-Indolyl)-glycerol 3-phosphate + L-serine → Glyceraldehyde 3-phosphate + H2O + L-tryptophan  (cytosol)
   Genes: 553199.9.1177_11.peg or 553199.9.1178_10.peg

8. (1S,2R)-1-C-(indol-3-yl)glycerol 3-phosphate, EC 4.2.1.20
   C-(3-Indolyl)-glycerol 3-phosphate ⇌ Glyceraldehyde 3-phosphate + Indole  (cytosol)
   Genes: (HMPREF0675_RS05785 and HMPREF0675_RS05790) or HMPREF0675_RS01705

9. tryptophan synthase (indole), EC 4.2.1.122, 4.2.1.20
   Indole + L-serine → H2O + L-tryptophan  (cytosol)
   Genes: (HMPREF0675_RS05790 and HMPREF0675_RS05785) or HMPREF0675_RS01705

10. Tryptophanase (L-tryptophan) irreversible
   H2O + L-tryptophan → Indole + Ammonium + Pyruvate  (cytosol)
   Genes: HMPREF0675_RS05460